Cardiolipin Biosynthesis CL(18:1(9Z)/14:0/20:3(11Z,14Z,17Z)/20:2(11Z,14Z)) (SMP0651843)

Organism: Rattus norvegicus
Category: Metabolite Pathway / Metabolic
Propagated by homology from SMP0213962

Description:
Cardiolipin (CL) is an important component of the inner mitochondrial membrane where it constitutes about 20% of the total lipid composition. It is essential for the optimal function of numerous enzymes that are involved in mitochondrial energy metabolism (Wikipedia). Cardiolipin biosynthesis occurs mainly in the mitochondria, but there also exists an alternative synthesis route for CDP-diacylglycerol that takes place in the endoplasmic reticulum. This second route may supplement this pathway. All membrane-localized enzymes are coloured dark green in the image. First, dihydroxyacetone phosphate (or glycerone phosphate) from glycolysis is used by the cytosolic enzyme glycerol-3-phosphate dehydrogenase [NAD(+)] to synthesize sn-glycerol 3-phosphate. Second, the mitochondrial outer membrane enzyme glycerol-3-phosphate acyltransferase esterifies an acyl-group to the sn-1 position of sn-glycerol 3-phosphate to form 1-acyl-sn-glycerol 3-phosphate (lysophosphatidic acid or LPA). Third, the enzyme 1-acyl-sn-glycerol-3-phosphate acyltransferase converts LPA into phosphatidic acid (PA or 1,2-diacyl-sn-glycerol 3-phosphate) by esterifying an acyl-group to the sn-2 position of the glycerol backbone. PA is then transferred to the inner mitochondrial membrane to continue cardiolipin synthesis. Fourth, magnesium-dependent phosphatidate cytidylyltransferase catalyzes the conversion of PA into CDP-diacylglycerol. Fifth, CDP-diacylglycerol--glycerol-3-phosphate 3-phosphatidyltransferase synthesizes phosphatidylglycerophosphate (PGP). Sixth, phosphatidylglycerophosphatase and protein-tyrosine phosphatase dephosphorylates PGP to form phosphatidylglycerol (PG). Last, cardiolipin synthase catalyzes the synthesis of cardiolipin by transferring a phosphatidyl group from a second CDP-diacylglycerol to PG. It requires a divalent metal cation cofactor.

References:
PMID 15057822, PMID 22673903, PMID 15489334, PMID 15632090